# Degradation of aromatic compounds - Varroa destructor (honeybee mite)
KEGG pathway vde01220
Organism: Varroa destructor (honeybee mite) (Eukaryotes > Animals > other Arthropods > Chelicerates)
The steps and any description are KEGG's general ones. This genome's genes are matched to them by orthology.
Class: Pathway map

[Reactions]
  epsilon-Caprolactone => 6-Hydroxyhexanoic acid. epsilon-Caprolactone + H2O <=> 6-Hydroxyhexanoic acid (R03751, EC 3.1.1.17). Catalysed by gluconolactonase: 111245719, 111251286, 111252137.
  1-Hydroxymethylnaphthalene => 1-Naphthaldehyde. 1-Hydroxymethylnaphthalene + NAD+ <=> 1-Naphthaldehyde + NADH + H+ (R06917, EC 1.1.1.1). Catalysed by S-(hydroxymethyl)glutathione dehydrogenase / alcohol dehydrogenase: Fdh (111247689).
  (2-Naphthyl)methanol => 2-Naphthaldehyde. (2-Naphthyl)methanol + NAD+ <=> 2-Naphthaldehyde + NADH + H+ (R06927, EC 1.1.1.1). Catalysed by S-(hydroxymethyl)glutathione dehydrogenase / alcohol dehydrogenase: Fdh.
